GlycolysisGluconeogenesis in Saccharomyces cerevisiae S288C
Subsystem of Model Exported from COBRA Toolbox (rangel10/tesis-repo), a genome-scale metabolic model of Saccharomyces cerevisiae S288C. It holds 22 reactions and 29 genes.

reaction | equation | compartment | EC | gene rule | PMID
Enolase | D-Glycerate 2-phosphate <=> H2O + Phosphoenolpyruvate | cytoplasm | 4.2.1.11 | ERR2 [YPL281C] or ENO1 [YGR254W] or ENO2 [YHR174W] or ERR1 [YOR393W] or ERR3 [YMR323W] | -
Pyruvate kinase | ADP + H+ + Phosphoenolpyruvate => ATP + Pyruvate | cytoplasm | 2.7.1.40 | CDC19 [YAL038W] or PYK2 [YOR347C] | -
Glucokinase | ATP + D-Glucose => ADP + Beta D glucose 6 phosphate + H+ | cytoplasm | 2.7.1.2 | GLK1 [YCL040W] | -
Glucose 6 phosphate isomerase | D-Glucose 6-phosphate <=> Beta D glucose 6 phosphate | cytoplasm | 5.1.3.15, 5.3.1.9 | PGI1 [YBR196C] | -
Glucose 6 phosphate isomerase | Beta D glucose 6 phosphate <=> D-Fructose 6-phosphate | cytoplasm | 5.3.1.9 | PGI1 [YBR196C] | -
Phosphofructokinase | ATP + D-Fructose 6-phosphate => ADP + D-Fructose 1,6-bisphosphate + H+ | cytoplasm | 2.7.1.11 | PFK1 [YGR240C] and PFK2 [YMR205C] | -
Fructose-bisphosphate aldolase | D-Fructose 1,6-bisphosphate <=> Dihydroxyacetone phosphate + Glyceraldehyde 3-phosphate | cytoplasm | 4.1.2.13 | FBA1 [YKL060C] | -
D Fructose 1 phosphate D glyceraldehyde 3 phosphate lyase | D-Fructose 1-phosphate <=> Dihydroxyacetone phosphate + D-Glyceraldehyde | cytoplasm | 4.1.2.13 | FBA1 [YKL060C] | -
Sedoheptulose 1,7-bisphosphate D-glyceraldehyde-3-phosphate-lyase | Sedoheptulose 1,7-bisphosphate <=> Dihydroxyacetone phosphate + D-Erythrose 4-phosphate | cytoplasm | 4.1.2, 4.1.2.13 | FBA1 [YKL060C] | -
Triose-phosphate isomerase | Dihydroxyacetone phosphate <=> Glyceraldehyde 3-phosphate | cytoplasm | 5.3.1.1 | TPI1 [YDR050C] | -
Glyceraldehyde-3-phosphate dehydrogenase | Glyceraldehyde 3-phosphate + NAD+ + Phosphate <=> 3-Phospho-D-glyceroyl phosphate + H+ + NADH | cytoplasm | 1.2.1.12, 1.2.1.59 | TDH1 [YJL052W] or TDH2 [YJR009C] or TDH3 [YGR192C] | -
Diphosphoglyceromutase | 3-Phospho-D-glyceroyl phosphate <=> 2 3 Disphospho D glycerate + H+ | cytoplasm | 5.4.2.4 | GPM1 [YKL152C] | -
Phosphoglycerate kinase | 3-Phospho-D-glycerate + ATP <=> 3-Phospho-D-glyceroyl phosphate + ADP | cytoplasm | 2.7.2.3 | PGK1 [YCR012W] | -
Glucose-6-phosphate isomerase | D-Glucose 6-phosphate <=> D-Fructose 6-phosphate | cytoplasm | 5.3.1.9 | PGI1 [YBR196C] | -
Hexokinase (D-glucose:ATP) | ATP + D-Glucose => ADP + D-Glucose 6-phosphate + H+ | cytoplasm | 2.7.1.1, 2.7.1.2 | HXK1 [YFR053C] or HXK2 [YGL253W] or GLK1 [YCL040W] | -
Hexokinase (D-mannose:ATP) | ATP + D-Mannose => ADP + H+ + D-Mannose 6-phosphate | cytoplasm | 2.7.1.1, 2.7.1.7 | HXK1 [YFR053C] or HXK2 [YGL253W] | -
Hexokinase (D-fructose:ATP) | ATP + D-Fructose => ADP + D-Fructose 6-phosphate + H+ | cytoplasm | 2.7.1.1, 2.7.1.4 | HXK1 [YFR053C] or HXK2 [YGL253W] | -
Phosphofructokinase | ATP + D-Tagatose 6-phosphate => ADP + H+ + D-Tagatose 1,6-biphosphate | cytoplasm | 2.7.1.11, 2.7.1.144, 2.7.1.56 | PFK1 [YGR240C] and PFK2 [YMR205C] | -
Phosphofructokinase (s7p) | ATP + Sedoheptulose 7-phosphate => ADP + H+ + Sedoheptulose 1,7-bisphosphate | cytoplasm | 2.7.1, 2.7.1.11 | PFK1 [YGR240C] and PFK2 [YMR205C] | -
Phosphoglycerate mutase | D-Glycerate 2-phosphate <=> 3-Phospho-D-glycerate | cytoplasm | 5.4.2.1, 5.4.2.11, 5.4.2.12 | GPM1 [YKL152C] or GPM2 [YDL021W] or GPM3 [YOL056W] | -
Glycine cleavage complex  lipoamide   mitochondrial | Dihydrolipoamide + NAD+ => H+ + Lipoamide + NADH | mitochondrion | 1.8.1, 1.8.1.4 | KGD1 [YIL125W] and KGD2 [YDR148C] and LPD1 [YFL018C] | -
Pyruvate dehydrogenase | CoA + NAD+ + Pyruvate => Acetyl-CoA + CO2 + NADH | mitochondrion | 1.2.1, 1.2.1.51, 1.2.4.1 | PDB1 [YBR221C] and PDA1 [YER178W] and LAT1 [YNL071W] and LPD1 [YFL018C] and PDX1 [YGR193C] | -